One subsystem of Lactobacillus plantarum subsp. plantarum strain wikim18 (Tjmoutinho/Lactobacillus), a genome-scale metabolic model of Lactiplantibacillus plantarum subsp. plantarum: 7 reactions and 5 genes.
The model file names no subsystems; reactions are grouped by the subsystem or pathway that their identifiers have in BiGG, VMH, KEGG or MetaCyc, so a group may be only a fragment of its pathway.

- ATP + L-Lysine + UDP-N-acetylmuramoyl-L-alanyl-D-glutamate <=> ADP + Phosphate + H+ + UDP-N-acetylmuramoyl-L-alanyl-D-glutamyl-L-lysine in the cytosol. UDP-N-acetylmuramoyl-L-alanyl-D-glutamate:L-lysine gamma-ligase (ADP-forming) (EC 6.3.2.7), encoded by 337330_._6_._peg_._890.
- H2O + Bactoprenyl diphosphate => Phosphate + 2 H+ + Undecaprenylphosphate in the cytosol. Undecaprenyl-diphosphate phosphohydrolase (EC 3.6.1.27), encoded by 337330_._6_._peg_._1208.
- Undecaprenylphosphate + UDPMurAc(oyl-L-Ala-D-gamma-Glu-L-Lys-D-Ala-D-Ala) <=> UMP + MurAc(oyl-L-Ala-D-gamma-Glu-L-Lys-D-Ala-D-Ala)-diphospho- undecaprenol in the cytosol. UDPMurAc(oyl-L-Ala-D-gamma-Glu-L-Lys-D-Ala-D-Ala):undecaprenyl-phosphate phospho-N-acetylmuramoyl-pentapeptide-transferase (EC 2.7.8.13), encoded by 337330_._6_._peg_._1426.
- Undecaprenylphosphate + UDP-N-acetylmuramoyl-L-alanyl-D-glutamyl-6-carboxy-L-lysyl-D-alanyl- D-alanine <=> UMP + Undecaprenyl-diphospho-N-acetylmuramoyl-L-alanyl-D-glutamyl-meso-2-6-diaminopimeloyl-D-alanyl-D-alanine in the cytosol. UDP-N-acetylmuramoyl-L-alanyl-gamma-D-glutamyl-meso-2,6-diaminopimeloyl-D-alanyl-D-alanine:undecaprenyl-phosphate phospho-N-acetylmuramoyl-pentapeptide-transferase (EC 2.7.8.13), encoded by 337330_._6_._peg_._1426.
- UDP-N-acetylglucosamine + Undecaprenyl-diphospho-N-acetylmuramoyl-L-alanyl-D-glutamyl-meso-2-6-diaminopimeloyl-D-alanyl-D-alanine <=> UDP + Undecaprenyl-diphospho-N-acetylmuramoyl--N-acetylglucosamine-L-ala-D-glu-meso-2-6-diaminopimeloyl-D-ala-D-ala in the cytosol. UDP-N-acetyl-D-glucosamine:undecaprenyl-diphospho-N-acetylmuramoyl-L-alanyl-gamma-D-glutamyl-meso-2,6-diaminopimeloyl-D-alanyl-D-alanine 4-beta-N-acetylglucosaminlytransferase (EC 2.4.1.227), encoded by 337330_._6_._peg_._1424.
- UDP-N-acetylglucosamine + MurAc(oyl-L-Ala-D-gamma-Glu-L-Lys-D-Ala-D-Ala)-diphospho- undecaprenol <=> UDP + Undecaprenyl-diphospho-N-acetylmuramoyl-(N-acetylglucosamine)-L-alanyl-gamma-D-glutamyl-L-lysyl-D-alanyl-D-alanine in the cytosol. UDP-N-acetyl-D-glucosamine:N-acetyl-alpha-D-muramyl(oyl-L-Ala-gamma-D-Glu-L-Lys-D-Ala-D-Ala)-diphosphoundecaprenol 4-beta-N-acetylglucosaminlytransferase (EC 2.4.1.227), encoded by 337330_._6_._peg_._1424.
- ATP + NH3 + Undecaprenyl-diphospho-N-acetylmuramoyl-(N-acetylglucosamine)-L-alanyl-gamma-D-glutamyl-L-lysyl-D-alanyl-D-alanine => ADP + Phosphate + H+ + Undecaprenyl-diphospho-N-acetylmuramoyl-(N-acetylglucosamine)-L-alanyl-D-isoglutaminyl-L-lysyl-D-alanyl-D-alanine in the cytosol. Undecaprenyl-diphospho-N-acetylmuramoyl-(N-acetylglucosamine)-L-alanyl-gamma-D-glutamyl-L-lysyl-D-alanyl-D-alanine:ammonia ligase (ADP-forming) (EC 6.3.5.-), encoded by 337330_._6_._peg_._901.

Genes: 337330_._6_._peg_._1424, 337330_._6_._peg_._1426, 337330_._6_._peg_._890, 337330_._6_._peg_._901, 337330_._6_._peg_._1208

Subsystem: Peptidoglycan biosynthesis